One subsystem of filtered-Reactions.tbl (DriesClose/Validation-PaRMMoSaHN), a genome-scale metabolic model of an organism or community that the file does not name: 4 reactions and 4 genes.

- Maltose ⇌ TRHL in the cytosol. Maltose alpha-D-glucosylmutase (EC 5.4.99.16), encoded by KDHFCO_03915 or KDHFCO_03925 or KDHFCO_03930.
- beta-Maltose ⇌ TRHL in the cytosol. Maltose alpha-D-glucosylmutase (EC 5.4.99.16), encoded by KDHFCO_03915 or KDHFCO_03925 or KDHFCO_03930.
- branching glycogen → Glycogen in the cytosol. 1,4-alpha-glucan branching enzyme (glycogen -> bglycogen) (EC 2.4.1.18), encoded by KDHFCO_00840.
- Amylose ⇌ Glycogen in the cytosol. 1,4-alpha-glucan branching enzyme (EC 2.4.1.18), encoded by KDHFCO_00840.

Genes: KDHFCO_03915, KDHFCO_03925, KDHFCO_03930, KDHFCO_00840

Subsystem: glycogen biosynthesis III (from alpha-maltose 1-phosphate)